One subsystem of Lactobacillus plantarum strain BLS41 (Tjmoutinho/Lactobacillus), a genome-scale metabolic model of Lactiplantibacillus plantarum: 5 reactions and 6 genes.
The model file names no subsystems; reactions are grouped by the subsystem or pathway that their identifiers have in BiGG, VMH, KEGG or MetaCyc, so a group may be only a fragment of its pathway.

1. dTDPglucose 4,6-hydro-lyase, EC 4.2.1.46
   dTDPglucose → H2O + dTDP-4-oxo-6-deoxy-D-glucose  (cytosol)
   Genes: 1590_._468_._peg_._2946

2. 1D-myo-Inositol 3-phosphate phosphohydrolase, EC 3.1.3.25
   H2O + Inositol 3-phosphate → Phosphate + L-Inositol  (cytosol)
   Genes: 1590_._468_._peg_._741

3. myo-Inositol:NAD+ 2-oxidoreductase, EC 1.1.1.18
   NAD + L-Inositol ⇌ NADH + H+ + 2-Inosose  (cytosol)
   Genes: 1590_._468_._peg_._1879

4. ATP:streptomycin 6-phosphotransferase, EC 2.7.1.72
   ATP + Streptomycin ⇌ ADP + Streptomycin 6-phosphate  (cytosol)
   Genes: 1590_._468_._peg_._2788 or 1590_._468_._peg_._3077

5. ATP:D-glucose 6-phosphotransferase, EC 2.7.1.1, 2.7.1.2
   ATP + D-Glucose ⇌ ADP + H+ + D-glucose-6-phosphate  (cytosol)
   Genes: 1590_._468_._peg_._198

Subsystem: Streptomycin biosynthesis